Degradation of aromatic compounds - Sinorhizobium americanum
KEGG pathway same01220
Organism: Sinorhizobium americanum (Prokaryotes > Bacteria > Alphaproteobacteria > Sinorhizobium)
Derived from the reference map by orthology, which does not show that the pathway is active here.
Class: Pathway map

[Reactions]
Catechol => 2-Hydroxymuconate semialdehyde. Catechol + Oxygen <=> 2-Hydroxymuconate semialdehyde (R00816, EC 1.13.11.2). Catalysed by catechol 2,3-dioxygenase: catE (SAMCFNEI73_Ch1058).
2-Hydroxymuconate <=> gamma-Oxalocrotonate (R03966, EC 5.3.2.6). Catalysed by 4-oxalocrotonate tautomerase: SAMCFNEI73_Ch0739, SAMCFNEI73_Ch2205.
2-Hydroxymuconate semialdehyde => 2-Hydroxy-2,4-pentadienoate. 2-Hydroxy-2,4-pentadienoate + Formate <=> 2-Hydroxymuconate semialdehyde + H2O (R02604, EC 3.7.1.9). Catalysed by 2-hydroxymuconate-semialdehyde hydrolase: SAMCFNEI73_pB0463.
4-Methylcatechol => 2-Hydroxy-5-methyl-cis,cis-muconic semialdehyde. 4-Methylcatechol + Oxygen <=> 2-Hydroxy-5-methyl-cis,cis-muconic semialdehyde (R05295, EC 1.13.11.2). Catalysed by catechol 2,3-dioxygenase: catE.
2-Hydroxy-5-methyl-cis,cis-muconate <=> 2-Oxo-5-methyl-cis-muconate (R05389, EC 5.3.2.6). Catalysed by 4-oxalocrotonate tautomerase: SAMCFNEI73_Ch0739, SAMCFNEI73_Ch2205.
2-Hydroxy-5-methyl-cis,cis-muconic semialdehyde => 2-Hydroxy-cis-hex-2,4-dienoate. 2-Hydroxy-5-methyl-cis,cis-muconic semialdehyde + H2O <=> Formate + 2-Hydroxy-cis-hex-2,4-dienoate (R05865, EC 3.7.1.9). Catalysed by 2-hydroxymuconate-semialdehyde hydrolase: SAMCFNEI73_pB0463.
trans-Cinnamate => cis-3-(3-Carboxyethenyl)-3,5-cyclohexadiene-1,2-diol. trans-Cinnamate + Oxygen + NADH + H+ <=> cis-3-(3-Carboxyethenyl)-3,5-cyclohexadiene-1,2-diol + NAD+ (R06783, EC 1.14.12.19). Catalysed by 3-phenylpropionate/trans-cinnamate dioxygenase ferredoxin reductase component: thcD (SAMCFNEI73_Ch0827), SAMCFNEI73_pC0630, SAMCFNEI73_pC1129, thcD (SAMCFNEI73_pC1879); 3-phenylpropionate/trans-cinnamate dioxygenase ferredoxin component: SAMCFNEI73_pC0628, mocE (SAMCFNEI73_pC1130).
trans-2,3-Dihydroxycinnamate => 2-Hydroxy-6-ketononatrienedioate. trans-2,3-Dihydroxycinnamate + Oxygen <=> 2-Hydroxy-6-ketononatrienedioate (R06788, EC 1.13.11.16). Catalysed by 2,3-dihydroxyphenylpropionate 1,2-dioxygenase: SAMCFNEI73_pB0464.
2-Oxo-2,3-dihydrofuran-5-acetate => 3-Oxoadipate. 2-Oxo-2,3-dihydrofuran-5-acetate + H2O <=> 3-Oxoadipate (R02991, EC 3.1.1.24). Catalysed by 3-oxoadipate enol-lactonase: catD (SAMCFNEI73_pC0511).
2-Hydroxycyclohexane-1-carbonyl-CoA => 2-Oxocyclohexane-1-carbonyl-CoA. 2-Hydroxycyclohexane-1-carbonyl-CoA + NAD+ <=> 2-Oxocyclohexane-1-carbonyl-CoA + NADH + H+ (R05582, EC 1.1.1.-). Catalysed by 2-hydroxycyclohexanecarboxyl-CoA dehydrogenase: fabG (SAMCFNEI73_pC1486), fabG (SAMCFNEI73_pC1949).
3,4-Dihydroxybenzoate => 3-Carboxy-cis,cis-muconate. 3,4-Dihydroxybenzoate + Oxygen <=> 3-Carboxy-cis,cis-muconate (R01631, EC 1.13.11.3). Catalysed by protocatechuate 3,4-dioxygenase, alpha subunit: pcaG (SAMCFNEI73_pC0514); protocatechuate 3,4-dioxygenase, beta subunit: pcaH (SAMCFNEI73_pC0513).
3-Carboxy-cis,cis-muconate => 2-Carboxy-2,5-dihydro-5-oxofuran-2-acetate. 2-Carboxy-2,5-dihydro-5-oxofuran-2-acetate <=> 3-Carboxy-cis,cis-muconate (R03307, EC 5.5.1.2). Catalysed by 3-carboxy-cis,cis-muconate cycloisomerase: pcaB (SAMCFNEI73_pC0515).
2-Carboxy-2,5-dihydro-5-oxofuran-2-acetate => 2-Oxo-2,3-dihydrofuran-5-acetate. 2-Carboxy-2,5-dihydro-5-oxofuran-2-acetate <=> 2-Oxo-2,3-dihydrofuran-5-acetate + CO2 (R03470, EC 4.1.1.44). Catalysed by 4-carboxymuconolactone decarboxylase: pcaC (SAMCFNEI73_pC0512).
4-Hydroxybenzoate => 3,4-Dihydroxybenzoate. 4-Hydroxybenzoate + Oxygen + NADPH + H+ <=> 3,4-Dihydroxybenzoate + NADP+ + H2O (R01298, EC 1.14.13.2). Catalysed by p-hydroxybenzoate 3-monooxygenase: pobA (SAMCFNEI73_pC0867).
2,3-Dihydroxytoluene => 2-Hydroxy-6-keto-2,4-heptadienoate. 2,3-Dihydroxytoluene + Oxygen <=> 2-Hydroxy-6-keto-2,4-heptadienoate (R04089, EC 1.13.11.2). Catalysed by catechol 2,3-dioxygenase: catE.
epsilon-Caprolactone => 6-Hydroxyhexanoic acid. epsilon-Caprolactone + H2O <=> 6-Hydroxyhexanoic acid (R03751, EC 3.1.1.17). Catalysed by gluconolactonase: gnl (SAMCFNEI73_pC0284).
3-Vinylcatechol => 2-Hydroxy-6-oxoocta-2,4,7-trienoate. 3-Vinylcatechol + Oxygen <=> 2-Hydroxy-6-oxoocta-2,4,7-trienoate (R05404, EC 1.13.11.2). Catalysed by catechol 2,3-dioxygenase: catE.
2-Hydroxy-6-oxoocta-2,4,7-trienoate => Acrylic acid + 2-Hydroxy-2,4-pentadienoate. 2-Hydroxy-6-oxoocta-2,4,7-trienoate + H2O <=> 2-Hydroxy-2,4-pentadienoate + Acrylic acid (R05362, EC 3.7.1.9). Catalysed by 2-hydroxymuconate-semialdehyde hydrolase: SAMCFNEI73_pB0463.
2-Chloromaleylacetate => 2-Maleylacetate. 2-Chloromaleylacetate + NADH <=> 2-Maleylacetate + NAD+ + Cl- (R05355, EC 1.3.1.32). Catalysed by maleylacetate reductase: tftE (SAMCFNEI73_pC1524).
3-(2,3-Dihydroxyphenyl)propanoate => 2-Hydroxy-6-oxonona-2,4-diene-1,9-dioate. 3-(2,3-Dihydroxyphenyl)propanoate + Oxygen <=> 2-Hydroxy-6-oxonona-2,4-diene-1,9-dioate (R04376, EC 1.13.11.16). Catalysed by 2,3-dihydroxyphenylpropionate 1,2-dioxygenase: SAMCFNEI73_pB0464.
Phenylpropanoate => cis-3-(Carboxy-ethyl)-3,5-cyclo-hexadiene-1,2-diol. Phenylpropanoate + Oxygen + NADH + H+ <=> cis-3-(Carboxy-ethyl)-3,5-cyclo-hexadiene-1,2-diol + NAD+ (R06782, EC 1.14.12.19). Catalysed by 3-phenylpropionate/trans-cinnamate dioxygenase ferredoxin reductase component: thcD, SAMCFNEI73_pC0630, SAMCFNEI73_pC1129; 3-phenylpropionate/trans-cinnamate dioxygenase ferredoxin component: SAMCFNEI73_pC0628, mocE.
1-Hydroxymethylnaphthalene => 1-Naphthaldehyde. 1-Hydroxymethylnaphthalene + NAD+ <=> 1-Naphthaldehyde + NADH + H+ (R06917, EC 1.1.1.1). Catalysed by S-(hydroxymethyl)glutathione dehydrogenase / alcohol dehydrogenase: adhI (SAMCFNEI73_Ch0089), adhI (SAMCFNEI73_Ch0753), adhI (SAMCFNEI73_Ch1517), adhI (SAMCFNEI73_pC0374); alcohol dehydrogenase, propanol-preferring: adhA (SAMCFNEI73_Ch0798), adhT (SAMCFNEI73_Ch1039), adhA (SAMCFNEI73_Ch2301).
(2-Naphthyl)methanol => 2-Naphthaldehyde. (2-Naphthyl)methanol + NAD+ <=> 2-Naphthaldehyde + NADH + H+ (R06927, EC 1.1.1.1). Catalysed by S-(hydroxymethyl)glutathione dehydrogenase / alcohol dehydrogenase: adhI; alcohol dehydrogenase, propanol-preferring: adhA, adhT.
2-Bromomaleylacetate => 2-Maleylacetate. 2-Bromomaleylacetate + NADH + H+ <=> 2-Maleylacetate + NAD+ + Bromide (R07781, EC 1.3.1.32). Catalysed by maleylacetate reductase: tftE.
